bin_084 (David-Lee86/min-com-choc): L-serine degradation
Organism: an organism or community that the file does not name
3 reactions and 1 gene.

1. L-Serine hydro-lyase (deaminating) (RXN-15125)
   L-serine -> 2-aminoprop-2-enoate + H2O  (cytosol)

2. RXN-15124
   2-aminoprop-2-enoate -> 2-iminopropanoate  (cytosol)

3. RXN-15127
   2-iminopropanoate + H2O -> pyruvate + ammonium  (cytosol)
   Genes: bin_084_contig3_49536_49922_-